A KEGG organism pathway
Organism: Clostridium tyrobutyricum (Prokaryotes > Bacteria > Clostridia > Clostridium) (part 4 of 5)
Projected from a reference pathway through KEGG orthologs, so not all of it need apply to this organism.

## Further reactions
  Glyoxylate + L-Glutamate <=> 2-Oxoglutarate + Glycine. Glycine + 2-Oxoglutarate <=> Glyoxylate + L-Glutamate (R00372, EC 2.6.1.-). Catalysed by 2-aminoadipate transaminase: CTK_C05330.
  Glyoxylate <=> Glycine. L-Alanine + Glyoxylate <=> Pyruvate + Glycine (R00369, EC 2.6.1.-). Catalysed by 2-aminoadipate transaminase: CTK_C05330.
  Hydroxypyruvate <=> D-Glycerate. D-Glycerate + NADP+ <=> Hydroxypyruvate + NADPH + H+ (R01392, EC 1.1.1.79, 1.1.1.81). Catalysed by glyoxylate/hydroxypyruvate/2-ketogluconate reductase: CTK_C12640.
  Glycine <=> Ammonia. Glycine + Tetrahydrofolate + NAD+ <=> 5,10-Methylenetetrahydrofolate + Ammonia + CO2 + NADH + H+ (R01221, EC 1.4.1.27). Catalysed by dihydrolipoyl dehydrogenase: acoL.
  Uridine <=> alpha-D-Ribose 1-phosphate. Uridine + Orthophosphate <=> Uracil + alpha-D-Ribose 1-phosphate (R01876, EC 2.4.2.2). Catalysed by pyrimidine-nucleoside phosphorylase: deoA (CTK_C06110).
  2,3,4,5-Tetrahydrodipicolinate <=> N-Acetyl-L-2-amino-6-oxopimelate. 2,3,4,5-Tetrahydrodipicolinate + Acetyl-CoA + H2O <=> N-Acetyl-L-2-amino-6-oxopimelate + CoA (R04364, EC 2.3.1.89). Catalysed by tetrahydrodipicolinate N-acetyltransferase: dapH (CTK_C25260).
  D-Xylulose <=> D-Xylulose 5-phosphate. ATP + D-Xylulose <=> ADP + D-Xylulose 5-phosphate (R01639, EC 2.7.1.17). Catalysed by xylulokinase: xylB (CTK_C21070).
  (3S)-3-Hydroxyadipyl-CoA <=> 3-Oxoadipyl-CoA. (3S)-3-Hydroxyadipyl-CoA + NAD+ <=> 3-Oxoadipyl-CoA + NADH + H+ (R06941, EC 1.1.1.157). Catalysed by 3-hydroxybutyryl-CoA dehydrogenase: hbd (CTK_C26330).
  L-Leucine <=> 4-Methyl-2-oxopentanoate. L-Leucine + 2-Oxoglutarate <=> 4-Methyl-2-oxopentanoate + L-Glutamate (R01090, EC 2.6.1.42). Catalysed by branched-chain amino acid aminotransferase: ilvE, CTK_C21620.
  Oxaloacetate <=> L-Aspartate. L-Aspartate + 2-Oxoglutarate <=> Oxaloacetate + L-Glutamate (R00355, EC 2.6.1.1). Catalysed by aspartate aminotransferase: CTK_C13300, aspB; aspartate aminotransferase: CTK_C22060.
  Anthraniloyl-CoA <=> 2-Methylquinolin-4-ol. Anthraniloyl-CoA + 2 Malonyl-CoA <=> 2-Methylquinolin-4-ol + 3 CO2 + 3 CoA (R12049, EC 2.3.1.-). Catalysed by acyl carrier protein: CTK_C07430, acpA (CTK_C18180).
  Indoleglycerol phosphate <=> Indole. Indoleglycerol phosphate <=> Indole + D-Glyceraldehyde 3-phosphate (R02340, EC 4.2.1.20). Catalysed by tryptophan synthase alpha chain: trpA; tryptophan synthase beta chain: trpB.
  Nitrogen <=> Ammonia. 16 ATP + Nitrogen + 8 Reduced ferredoxin + 8 H+ + 16 H2O <=> 16 Orthophosphate + 16 ADP + 8 Oxidized ferredoxin + 2 Ammonia + Hydrogen (R05185, EC 1.18.6.1). Catalysed by nitrogenase molybdenum-iron protein alpha chain: CTK_C14660, CTK_C14940, nifD (CTK_C15160), nifD (CTK_C30230); nitrogenase iron protein NifH: nifH (CTK_C15030), nifH (CTK_C16040), nifH (CTK_C30260); nitrogenase molybdenum-iron protein beta chain: CTK_C14670, CTK_C14950, nifK (CTK_C15170), CTK_C15930, nifK (CTK_C30220).
  CO2 <=> CO. CO + H2O + 2 Oxidized ferredoxin <=> CO2 + 2 Reduced ferredoxin + 2 H+ (R07157, EC 1.2.7.4). Catalysed by anaerobic carbon-monoxide dehydrogenase catalytic subunit: cooS (CTK_C21760).
  Thiamin monophosphate <=> Thiamine. Thiamin monophosphate + H2O <=> Thiamine + Orthophosphate (R02135, EC 3.1.3.100). Catalysed by ribosome biogenesis GTPase / thiamine phosphate phosphatase: rsgA (CTK_C18360).
  Thiamine <=> Thiamin diphosphate. ATP + Thiamine <=> AMP + Thiamin diphosphate (R00619, EC 2.7.6.2). Catalysed by thiamine pyrophosphokinase: CTK_C18340.
  L-Threonine <=> 2-Oxobutanoate. L-Threonine <=> 2-Oxobutanoate + Ammonia (R00996, EC 4.3.1.19). Catalysed by threonine dehydratase: tdcB (CTK_C13620).
  Ammonia <=> L-Glutamine. ATP + L-Glutamate + Ammonia <=> ADP + Orthophosphate + L-Glutamine (R00253, EC 6.3.1.2). Catalysed by glutamine synthetase: glnA (CTK_C16310), glnA (CTK_C29740).
  (2R)-O-Phospho-3-sulfolactate <=> (2R)-3-Sulfolactate. (2R)-O-Phospho-3-sulfolactate + H2O <=> (2R)-3-Sulfolactate + Orthophosphate (R05789, EC 3.1.3.71). Catalysed by 2-phosphosulfolactate phosphatase: CTK_C29650.
  (2R)-3-Sulfolactate <=> 3-Sulfopyruvate. (2R)-3-Sulfolactate + NAD+ <=> 3-Sulfopyruvate + NADH + H+ (R07136, EC 1.1.1.337). Catalysed by L-2-hydroxycarboxylate dehydrogenase (NAD+): mdh (CTK_C26970).
  Propanoyl-CoA <=> Propenoyl-CoA. Electron-transferring flavoprotein + Propanoyl-CoA <=> Reduced electron-transferring flavoprotein + Propenoyl-CoA (R04432, EC 1.3.8.1). Catalysed by butyryl-CoA dehydrogenase: CTK_C06880, bcd1, bcd4.
  Ascorbate <=> L-Ascorbate 6-phosphate. Protein N(pi)-phospho-L-histidine + Ascorbate <=> Protein histidine + L-Ascorbate 6-phosphate (R07671, EC 2.7.1.194). Catalysed by ascorbate PTS system EIIA or EIIAB component: CTK_C13850; ascorbate PTS system EIIB component: CTK_C13860; ascorbate PTS system EIIC component: CTK_C13870.
  L-Ribulose 5-phosphate <=> D-Xylulose 5-phosphate (R05850, EC 5.1.3.4). Catalysed by L-ribulose-5-phosphate 4-epimerase: CTK_C23690.
  L-Serine <=> Pyruvate. L-Serine <=> Pyruvate + Ammonia (R00220, EC 4.3.1.17, 4.3.1.19). Catalysed by L-serine dehydratase: CTK_C01930, CTK_C01940; threonine dehydratase: tdcB.
  8-Amino-7-(carboxyamino)nonanoate <=> Dethiobiotin. 8-Amino-7-(carboxyamino)nonanoate + ATP <=> Dethiobiotin + ADP + Orthophosphate (R12934, EC 6.3.3.3). Catalysed by dethiobiotin synthetase: bioD.
  Decaprenol phosphate + UDP-N-acetyl-D-glucosamine <=> GlcNAc-pyrophosphoryldecaprenol. UDP-N-acetyl-D-glucosamine + Decaprenol phosphate <=> UMP + GlcNAc-pyrophosphoryldecaprenol (R12075, EC 2.7.8.35). Catalysed by UDP-GlcNAc:undecaprenyl-phosphate/decaprenyl-phosphate GlcNAc-1-phosphate transferase: tagO (CTK_C01430).
  Dihydrolipoylprotein <=> Lipoylprotein. Dihydrolipoylprotein + NAD+ <=> Lipoylprotein + NADH + H+ (R03815, EC 1.8.1.4). Catalysed by dihydrolipoyl dehydrogenase: acoL.
  Adenylyl sulfate <=> Sulfite. AMP + Sulfite + FAD <=> Adenylyl sulfate + FADH2 (R08553, EC 1.8.99.2). Catalysed by adenylylsulfate reductase, subunit A: CTK_C12860; adenylylsulfate reductase, subunit B: CTK_C12870.
  1-Acyl-sn-glycerol 3-phosphate <=> Phosphatidate. Phosphatidate + CoA <=> 1-Acyl-sn-glycerol 3-phosphate + Acyl-CoA (R02241, EC 2.3.1.51). Catalysed by 1-acyl-sn-glycerol-3-phosphate acyltransferase: plsS (CTK_C02120), CTK_C06600.
  (S)-1-Pyrroline-5-carboxylate <=> L-Proline. L-Proline + NAD+ <=> (S)-1-Pyrroline-5-carboxylate + NADH + H+ (R01248, EC 1.5.1.2). Catalysed by pyrroline-5-carboxylate reductase: proC.
  dTDP-4-amino-4,6-dideoxy-D-glucose <=> dTDP-4-acetamido-4,6-dideoxy-D-glucose. Acetyl-CoA + dTDP-4-amino-4,6-dideoxy-D-glucose <=> CoA + dTDP-4-acetamido-4,6-dideoxy-D-glucose (R10174, EC 2.3.1.209). Catalysed by dTDP-4-amino-4,6-dideoxy-D-glucose acyltransferase: CTK_C04760.
  4-Aminobutanoate <=> Succinate semialdehyde. 4-Aminobutanoate + 2-Oxoglutarate <=> Succinate semialdehyde + L-Glutamate (R01648, EC 2.6.1.19). Catalysed by 4-aminobutyrate aminotransferase / (S)-3-amino-2-methylpropionate transaminase / 5-aminovalerate transaminase: gabT, CTK_C28250.
  alpha-D-Glucose 6-phosphate <=> D-Glucose 1-phosphate. D-Glucose 1-phosphate <=> alpha-D-Glucose 6-phosphate (R00959, EC 5.4.2.2). Catalysed by phosphoglucomutase: pgm.
  L-Arogenate <=> L-Phenylalanine. L-Arogenate <=> L-Phenylalanine + H2O + CO2 (R00691, EC 4.2.1.51). Catalysed by chorismate mutase / prephenate dehydratase: pheA.
  Nitrite <=> Ammonia. Ammonia + 2 H2O + 6 Oxidized ferredoxin <=> Nitrite + 6 Reduced ferredoxin + 6 H+ (R00790, EC 1.7.7.1). Catalysed by ferredoxin-nitrite reductase: CTK_C07770.
  UDP-N-acetyl-alpha-D-glucosamine <=> UDP-N-acetyl-D-mannosamine (R00420, EC 5.1.3.14). Catalysed by UDP-N-acetylglucosamine 2-epimerase (non-hydrolysing): CTK_C01440.
  Hexadecanoic acid <=> Palmitoyl-CoA. ATP + Hexadecanoic acid + CoA <=> AMP + Palmitoyl-CoA + Diphosphate (R01280, EC 6.2.1.3). Catalysed by long-chain-fatty-acid---CoA ligase: CTK_C07440, CTK_C22280.
  D-Ribose 5-phosphate <=> 5-Phospho-alpha-D-ribose 1-diphosphate. ATP + D-Ribose 5-phosphate <=> AMP + 5-Phospho-alpha-D-ribose 1-diphosphate (R01049, EC 2.7.6.1). Catalysed by ribose-phosphate pyrophosphokinase: prs (CTK_C29510).
  D-Ribose 5-phosphate + D-Glyceraldehyde 3-phosphate + L-Glutamine <=> Pyridoxal phosphate. D-Ribose 5-phosphate + D-Glyceraldehyde 3-phosphate + L-Glutamine <=> Pyridoxal phosphate + L-Glutamate + 3 H2O + Orthophosphate (R10089, EC 4.3.3.6). Catalysed by pyridoxal 5'-phosphate synthase pdxS subunit: pdxS (CTK_C21790); pyridoxal 5'-phosphate synthase pdxT subunit: pdxT (CTK_C21800).
  2-Oxoadipate <=> Glutaryl-CoA. 2-Oxoadipate + CoA + NAD+ <=> Glutaryl-CoA + CO2 + NADH + H+ (R01933, EC 1.2.1.-). Catalysed by dihydrolipoyl dehydrogenase: acoL.
  Malonyl-[acyl-carrier protein] + Hexadecanoyl-[acp] <=> 3-Oxostearoyl-[acp]. Hexadecanoyl-[acp] + Malonyl-[acyl-carrier protein] <=> 3-Oxostearoyl-[acp] + Acyl-carrier protein + CO2 (R07762, EC 2.3.1.179). Catalysed by 3-oxoacyl-[acyl-carrier-protein] synthase II: fabF.
  3-Oxostearoyl-[acp] <=> (3R)-3-Hydroxyoctadecanoyl-[acyl-carrier protein]. 3-Oxostearoyl-[acp] + NADPH + H+ <=> (3R)-3-Hydroxyoctadecanoyl-[acyl-carrier protein] + NADP+ (R07763, EC 1.1.1.100). Catalysed by 3-oxoacyl-[acyl-carrier protein] reductase: CTK_C11680, fabG.
  (3R)-3-Hydroxyoctadecanoyl-[acyl-carrier protein] <=> (2E)-Octadecenoyl-[acp]. (3R)-3-Hydroxyoctadecanoyl-[acyl-carrier protein] <=> (2E)-Octadecenoyl-[acp] + H2O (R07764, EC 2.3.1.-, 4.2.1.-). Catalysed by 3-hydroxyacyl-[acyl-carrier-protein] dehydratase: fabZ.
  (2E)-Octadecenoyl-[acp] <=> Octadecanoyl-[acyl-carrier protein]. (2E)-Octadecenoyl-[acp] + NADH + H+ <=> Octadecanoyl-[acyl-carrier protein] + NAD+ (R07765, EC 1.3.1.9). Catalysed by enoyl-[acyl-carrier protein] reductase II: fabK.
  CoA <=> Acyl-carrier protein. CoA + Apo-[acyl-carrier protein] <=> Adenosine 3',5'-bisphosphate + Acyl-carrier protein (R01625, EC 2.7.8.7). Catalysed by holo-[acyl-carrier protein] synthase: acpS (CTK_C27900).
  Acetoacetyl-CoA <=> (S)-3-Hydroxybutanoyl-CoA. (S)-3-Hydroxybutanoyl-CoA + NADP+ <=> Acetoacetyl-CoA + NADPH + H+ (R01976, EC 1.1.1.157). Catalysed by 3-hydroxybutyryl-CoA dehydrogenase: hbd.
  3-Oxopropanoate <=> beta-Alanine. beta-Alanine + 2-Oxoglutarate <=> 3-Oxopropanoate + L-Glutamate (R00908, EC 2.6.1.120, 2.6.1.19). Catalysed by 4-aminobutyrate aminotransferase / (S)-3-amino-2-methylpropionate transaminase / 5-aminovalerate transaminase: gabT, CTK_C28250; beta-alanine---2-oxoglutarate transaminase: CTK_C12530.
  Propanoyl-CoA <=> Propanoyl phosphate. Propanoyl-CoA + Orthophosphate <=> Propanoyl phosphate + CoA (R00921, EC 2.3.1.8). Catalysed by phosphate acetyltransferase: pta.
  Fumarate <=> L-Aspartate. L-Aspartate <=> Fumarate + Ammonia (R00490, EC 4.3.1.1). Catalysed by aspartate ammonia-lyase: ansB (CTK_C06180).
  L-Glutamate <=> L-Glutamine. L-Glutamine + H2O <=> L-Glutamate + Ammonia (R00256, EC 6.3.5.5). Catalysed by carbamoyl-phosphate synthase large subunit: carB; carbamoyl-phosphate synthase small subunit: carA.
  L-Glutamate <=> D-Glutamate (R00260, EC 5.1.1.3). Catalysed by glutamate racemase: murI (CTK_C29730).
  2-Oxoglutarate <=> L-Glutamate. 2 L-Glutamate + NADP+ <=> L-Glutamine + 2-Oxoglutarate + NADPH + H+ (R00114, EC 1.4.1.13). Catalysed by glutamate synthase (NADPH) large chain: gltA; glutamate synthase (NADPH) small chain: gltB, nfnB.
  Glyoxylate <=> Glycolate. Glycolate + NADP+ <=> Glyoxylate + NADPH + H+ (R00465, EC 1.1.1.79). Catalysed by glyoxylate/hydroxypyruvate/2-ketogluconate reductase: CTK_C12640.
  (4R)-4-Hydroxy-2-oxoglutarate <=> L-erythro-4-Hydroxyglutamate. L-erythro-4-Hydroxyglutamate + 2-Oxoglutarate <=> (4R)-4-Hydroxy-2-oxoglutarate + L-Glutamate (R05052, EC 2.6.1.1). Catalysed by aspartate aminotransferase: CTK_C13300, aspB; aspartate aminotransferase: CTK_C22060.
  (4R)-4-Hydroxy-2-oxoglutarate <=> L-erythro-4-Hydroxyglutamate. D-Aspartate + (4R)-4-Hydroxy-2-oxoglutarate <=> Oxaloacetate + L-erythro-4-Hydroxyglutamate (R05053, EC 2.6.1.21). Catalysed by D-alanine transaminase: dat (CTK_C03180), CTK_C13690.
  Ammonia <=> Hydroxylamine. Ammonia + NAD+ + H2O <=> Hydroxylamine + NADH + H+ (R00143, EC 1.7.99.1). Catalysed by hydroxylamine reductase: CTK_C03080, CTK_C28330.
  (S)-Lactate <=> Lactoyl-CoA. Lactoyl-CoA + Propanoate <=> (S)-Lactate + Propanoyl-CoA (R01449, EC 2.8.3.1). Catalysed by propionate CoA-transferase: pct1 (CTK_C16610), pct2 (CTK_C28060).
  (S)-Lactate <=> (R)-Lactate (R01450, EC 5.1.2.1). Catalysed by lactate racemase: CTK_C04960, CTK_C15740.
  Acetyl phosphate <=> Acetate. Acetyl phosphate + H2O <=> Acetate + Orthophosphate (R00317, EC 3.6.1.7). Catalysed by acylphosphatase: CTK_C16250.
  Pyruvate <=> Acetyl-CoA. Acetyl-CoA + Formate <=> CoA + Pyruvate (R00212, EC 2.3.1.54). Catalysed by formate C-acetyltransferase: pflB (CTK_C22190).
  Pyruvate <=> (S)-Lactate. (S)-Lactate + NAD+ <=> Pyruvate + NADH + H+ (R00703, EC 1.1.1.27). Catalysed by L-lactate dehydrogenase: ldh (CTK_C07420), CTK_C11900.
  Pyruvate <=> L-Cysteine. L-Cysteine + H2O <=> Hydrogen sulfide + Pyruvate + Ammonia (R00782, EC 4.4.1.13). Catalysed by cysteine-S-conjugate beta-lyase: metC.
  L-Cystine <=> Thiocysteine. L-Cystine + H2O <=> Pyruvate + Ammonia + Thiocysteine (R02408, EC 4.4.1.13). Catalysed by cysteine-S-conjugate beta-lyase: metC.
  L-Cysteate <=> 3-Sulfopyruvate. L-Cysteate + 2-Oxoglutarate <=> 3-Sulfopyruvate + L-Glutamate (R02433, EC 2.6.1.1). Catalysed by aspartate aminotransferase: CTK_C13300, aspB; aspartate aminotransferase: CTK_C22060.
  Pyruvate <=> D-Alanine. D-Alanine + 2-Oxoglutarate <=> Pyruvate + D-Glutamate (R01148, EC 2.6.1.21). Catalysed by D-alanine transaminase: dat, CTK_C13690.
  D-Alanine <=> D-Alanyl-D-alanine. ATP + 2 D-Alanine <=> ADP + Orthophosphate + D-Alanyl-D-alanine (R01150, EC 6.3.2.4). Catalysed by D-alanine-D-alanine ligase: ddl (CTK_C09270).
  Pyruvate <=> D-Alanine. D-Amino acid + Pyruvate <=> 2-Oxo acid + D-Alanine (R01344, EC 2.6.1.21). Catalysed by D-alanine transaminase: dat, CTK_C13690.
  3-Sulfinylpyruvate <=> 3-Sulfino-L-alanine. 3-Sulfino-L-alanine + 2-Oxoglutarate <=> 3-Sulfinylpyruvate + L-Glutamate (R02619, EC 2.6.1.1). Catalysed by aspartate aminotransferase: CTK_C13300, aspB; aspartate aminotransferase: CTK_C22060.
  3-Sulfino-L-alanine <=> Sulfur dioxide. 3-Sulfino-L-alanine <=> L-Alanine + Sulfur dioxide (R00863, EC 4.1.1.12). Catalysed by aspartate 4-decarboxylase: CTK_C07120.
  L-Cysteine + [Enzyme]-cysteine <=> [Enzyme]-S-sulfanylcysteine. [Enzyme]-cysteine + L-Cysteine <=> [Enzyme]-S-sulfanylcysteine + L-Alanine (R07460, EC 2.8.1.7). Catalysed by cysteine desulfurase: iscS (CTK_C12000), nifS (CTK_C16400).
  Pyruvate <=> (R)-Lactate. (R)-Lactate + 2 NAD+ + 2 Reduced ferredoxin <=> Pyruvate + 2 NADH + 2 Oxidized ferredoxin (R13049, EC 1.1.1.436). Catalysed by lactate dehydrogenase (NAD+,ferredoxin) subunit LctD: CTK_C13670, CTK_C15710, CTK_C26210; lactate dehydrogenase (NAD+,ferredoxin) subunit LctC: etfA3 (CTK_C15720); lactate dehydrogenase (NAD+,ferredoxin) subunit LctB: etfB3 (CTK_C15730).
  Pyruvate <=> (S)-Lactate. (S)-Lactate + 2 NAD+ + 2 Reduced ferredoxin <=> Pyruvate + 2 NADH + 2 Oxidized ferredoxin (R13050, EC 1.1.1.436). Catalysed by lactate dehydrogenase (NAD+,ferredoxin) subunit LctD: CTK_C13670, CTK_C15710, CTK_C26210; lactate dehydrogenase (NAD+,ferredoxin) subunit LctC: etfA3; lactate dehydrogenase (NAD+,ferredoxin) subunit LctB: etfB3.
  Mercaptopyruvate <=> L-Cysteine. L-Cysteine + 2-Oxoglutarate <=> Mercaptopyruvate + Glutamate (R00896, EC 2.6.1.1). Catalysed by aspartate aminotransferase: CTK_C13300, aspB; aspartate aminotransferase: CTK_C22060.
  Phosphoenolpyruvate <=> Pyruvate. Nucleoside triphosphate + Pyruvate <=> NDP + Phosphoenolpyruvate (R02320, EC 2.7.1.40). Catalysed by pyruvate kinase: pyk.
  Oxaloacetate <=> L-Aspartate. L-Aspartate + H2O + Oxygen <=> Oxaloacetate + Ammonia + Hydrogen peroxide (R00357, EC 1.4.3.16). Catalysed by L-aspartate oxidase: nadB.
  L-Threonine <=> L-Threonine O-3-phosphate. L-Threonine + ATP <=> L-Threonine O-3-phosphate + ADP (R06531, EC 2.7.1.177). Catalysed by L-threonine kinase: CTK_C09530.
  L-Threonine O-3-phosphate <=> D-1-Aminopropan-2-ol O-phosphate. L-Threonine O-3-phosphate <=> D-1-Aminopropan-2-ol O-phosphate + CO2 (R06530, EC 4.1.1.81). Catalysed by threonine-phosphate decarboxylase: CTK_C09360.
  Glyoxylate <=> Glycolate. Glycolate + NAD+ <=> Glyoxylate + NADH + H+ (R00717, EC 1.1.1.29). Catalysed by glycerate dehydrogenase: CTK_C02700.
  2-Oxoglutarate <=> Succinyl-CoA. 2-Oxoglutarate + CoA + NAD+ <=> Succinyl-CoA + CO2 + NADH + H+ (R08549, EC 1.2.1.105). Catalysed by dihydrolipoyl dehydrogenase: acoL.
  (S)-Malate <=> (S)-Lactate. (S)-Malate <=> (S)-Lactate + CO2 (R11074, EC 4.1.1.101). Catalysed by malolactic enzyme: malS (CTK_C00760).
  4-Hydroxybutanoic acid <=> Succinate semialdehyde. 4-Hydroxybutanoic acid + NAD+ <=> Succinate semialdehyde + NADH + H+ (R01644, EC 1.1.1.61). Catalysed by 4-hydroxybutyrate dehydrogenase: 4hbD (CTK_C07610).
  4-Hydroxybutanoic acid <=> 4-Hydroxybutyryl-CoA. 4-Hydroxybutanoic acid + Acetyl-CoA <=> 4-Hydroxybutyryl-CoA + Acetate (R05336, EC 2.8.3.-). Catalysed by 4-hydroxybutyrate CoA-transferase: cat1 (CTK_C06520), cat2 (CTK_C07660).
  2-Methylpropanoyl-CoA <=> 2-Methylprop-2-enoyl-CoA. 2-Methylpropanoyl-CoA + Acceptor <=> 2-Methylprop-2-enoyl-CoA + Reduced acceptor (R02661, EC 1.3.8.1). Catalysed by butyryl-CoA dehydrogenase: CTK_C06880, bcd1, bcd4.
  (S)-3-Hydroxyisobutyrate <=> (S)-Methylmalonate semialdehyde. (S)-3-Hydroxyisobutyrate + NAD+ <=> (S)-Methylmalonate semialdehyde + NADH + H+ (R05066, EC 1.1.1.31). Catalysed by 3-hydroxyisobutyrate dehydrogenase: CTK_C21940.
  (S)-Methylmalonate semialdehyde <=> L-3-Aminoisobutanoate. L-3-Aminoisobutanoate + 2-Oxoglutarate <=> (S)-Methylmalonate semialdehyde + L-Glutamate (R04188, EC 2.6.1.22). Catalysed by 4-aminobutyrate aminotransferase / (S)-3-amino-2-methylpropionate transaminase / 5-aminovalerate transaminase: gabT, CTK_C28250.
  D-Phenylalanine <=> Phenylpyruvate. D-Phenylalanine + 2-Oxoglutarate <=> Phenylpyruvate + D-Glutamate (R01582, EC 2.6.1.21). Catalysed by D-alanine transaminase: dat, CTK_C13690.
  Glycerone phosphate <=> Methylglyoxal. Glycerone phosphate <=> Methylglyoxal + Orthophosphate (R01016, EC 4.2.3.3). Catalysed by methylglyoxal synthase: mgsA (CTK_C24500).
  2-Deoxy-5-keto-D-gluconic acid 6-phosphate <=> 2-Deoxy-5-keto-D-gluconic acid. 2-Deoxy-5-keto-D-gluconic acid + ATP <=> 2-Deoxy-5-keto-D-gluconic acid 6-phosphate + ADP (R05661, EC 2.7.1.92). Catalysed by 5-dehydro-2-deoxygluconokinase: CTK_C05380.
  GTP <=> Guanosine 3'-diphosphate 5'-triphosphate. ATP + GTP <=> AMP + Guanosine 3'-diphosphate 5'-triphosphate (R00429, EC 2.7.6.5). Catalysed by GTP diphosphokinase / guanosine-3',5'-bis(diphosphate) 3'-diphosphatase: relA (CTK_C09080); GTP pyrophosphokinase: CTK_C01830.
  Guanosine 3'-diphosphate 5'-triphosphate <=> Guanosine 3',5'-bis(diphosphate). Guanosine 3'-diphosphate 5'-triphosphate + H2O <=> Guanosine 3',5'-bis(diphosphate) + Orthophosphate (R03409, EC 3.6.1.11, 3.6.1.40). Catalysed by exopolyphosphatase / guanosine-5'-triphosphate,3'-diphosphate pyrophosphatase: CTK_C01960, CTK_C01970.
  Guanosine 3',5'-bis(diphosphate) <=> GDP. Guanosine 3',5'-bis(diphosphate) + H2O <=> GDP + Diphosphate (R00336, EC 3.1.7.2). Catalysed by GTP diphosphokinase / guanosine-3',5'-bis(diphosphate) 3'-diphosphatase: relA.
  GDP <=> GTP. GTP + Pyruvate <=> GDP + Phosphoenolpyruvate (R00430, EC 2.7.1.40). Catalysed by pyruvate kinase: pyk.
  GTP <=> 3',5'-Cyclic GMP. GTP <=> 3',5'-Cyclic GMP + Diphosphate (R00434, EC 4.6.1.1). Catalysed by adenylate cyclase, class 2: CTK_C01880.
  Guanine <=> GMP. GMP + Diphosphate <=> Guanine + 5-Phospho-alpha-D-ribose 1-diphosphate (R01229, EC 2.4.2.22, 2.4.2.8). Catalysed by hypoxanthine phosphoribosyltransferase: hpt (CTK_C29330); xanthine phosphoribosyltransferase: xpt (CTK_C22100).
  Xanthine <=> Xanthosine 5'-phosphate. Xanthosine 5'-phosphate + Diphosphate <=> Xanthine + 5-Phospho-alpha-D-ribose 1-diphosphate (R02142, EC 2.4.2.22, 2.4.2.8). Catalysed by hypoxanthine phosphoribosyltransferase: hpt; xanthine phosphoribosyltransferase: xpt.
  Xanthosine 5'-phosphate <=> Xanthosine. Xanthosine 5'-phosphate + H2O <=> Xanthosine + Orthophosphate (R02719, EC 3.1.3.5). Catalysed by 5'/3'-nucleotidase: surE.
  Xanthosine <=> Xanthine. Xanthosine + Orthophosphate <=> Xanthine + alpha-D-Ribose 1-phosphate (R02297, EC 2.4.2.1). Catalysed by purine-nucleoside phosphorylase: deoD.
  dGTP <=> dGMP. dGTP + H2O <=> dGMP + Diphosphate (R01855, EC 3.6.1.-). Catalysed by XTP/dITP diphosphohydrolase: CTK_C26030.
  dGTP <=> Deoxyguanosine. dGTP + H2O <=> Deoxyguanosine + Triphosphate (R01856, EC 3.1.5.1). Catalysed by dGTPase: CTK_C24040.
  Deoxyguanosine <=> dGMP. dGMP + H2O <=> Deoxyguanosine + Orthophosphate (R01968, EC 3.1.3.5). Catalysed by 5'/3'-nucleotidase: surE.
  Deoxyguanosine <=> Guanine. Deoxyguanosine + Orthophosphate <=> Guanine + 2-Deoxy-D-ribose 1-phosphate (R01969, EC 2.4.2.1). Catalysed by purine-nucleoside phosphorylase: deoD.
  GTP <=> dGTP. GTP + Formate <=> dGTP + CO2 + H2O (R11633, EC 1.1.98.6). Catalysed by ribonucleoside-triphosphate reductase (formate): nrdD (CTK_C00900).
  Dihydrofolate <=> Folate. Dihydrofolate + NAD+ <=> Folate + NADH + H+ (R02235, EC 1.5.1.3). Catalysed by dihydrofolate reductase: folA.
  Folate <=> Tetrahydrofolate. Tetrahydrofolate + 2 NAD+ <=> Folate + 2 NADH + 2 H+ (R00937, EC 1.5.1.3). Catalysed by dihydrofolate reductase: folA.
  Folinic acid <=> 5,10-Methenyltetrahydrofolate. ATP + Folinic acid + H+ <=> ADP + Orthophosphate + 5,10-Methenyltetrahydrofolate (R02301, EC 6.3.3.2). Catalysed by 5-formyltetrahydrofolate cyclo-ligase: CTK_C17280.
  Tetrahydrofolate <=> 10-Formyltetrahydrofolate. L-Methionyl-tRNA + 10-Formyltetrahydrofolate <=> Tetrahydrofolate + N-Formylmethionyl-tRNA (R03940, EC 2.1.2.9). Catalysed by methionyl-tRNA formyltransferase: fmt (CTK_C18420).
  Tetrahydrofolate <=> 5,10-Methenyltetrahydrofolate. 5'-Phosphoribosylglycinamide + 5,10-Methenyltetrahydrofolate + H2O <=> 5'-Phosphoribosyl-N-formylglycinamide + Tetrahydrofolate (R04326, EC 2.1.2.2). Catalysed by phosphoribosylglycinamide formyltransferase 1: purN.
  Folate <=> Tetrahydrofolate. Tetrahydrofolate + 2 NADP+ <=> Folate + 2 NADPH + 2 H+ (R00940, EC 1.5.1.3). Catalysed by dihydrofolate reductase: folA.
  Dihydrofolate <=> Folate. Dihydrofolate + NADP+ <=> Folate + NADPH + H+ (R02236, EC 1.5.1.3). Catalysed by dihydrofolate reductase: folA.
  L-Methionine <=> Methanethiol. O-Acetyl-L-homoserine + Methanethiol <=> L-Methionine + Acetate (R00651, EC 2.5.1.49). Catalysed by O-acetylhomoserine (thiol)-lyase: CTK_C14870, CTK_C15070, CTK_C15220, CTK_C28140, CTK_C28170.
  Thiosulfate <=> Sulfite. Thiosulfate + Cyanide ion <=> Sulfite + Thiocyanate (R01931, EC 2.8.1.1). Catalysed by thiosulfate sulfurtransferase: CTK_C14520.
  Adenosine <=> Adenine. Adenosine + Orthophosphate <=> Adenine + alpha-D-Ribose 1-phosphate (R01561, EC 2.4.2.1). Catalysed by purine-nucleoside phosphorylase: deoD; purine-nucleoside/S-methyl-5'-thioadenosine phosphorylase / adenosine deaminase: CTK_C18630.
  AMP <=> Adenine. AMP + Diphosphate <=> Adenine + 5-Phospho-alpha-D-ribose 1-diphosphate (R00190, EC 2.4.2.7). Catalysed by adenine phosphoribosyltransferase: apt (CTK_C09070).
  ATP <=> 3',5'-Cyclic AMP. ATP <=> 3',5'-Cyclic AMP + Diphosphate (R00089, EC 4.6.1.1). Catalysed by adenylate cyclase, class 2: CTK_C01880.
  dATP <=> dADP. dATP + Pyruvate <=> dADP + Phosphoenolpyruvate (R01138, EC 2.7.1.40). Catalysed by pyruvate kinase: pyk.
  dADP <=> dAMP. ATP + dAMP <=> ADP + dADP (R01547, EC 2.7.4.3). Catalysed by adenylate kinase: CTK_C23050, adk.
  dAMP <=> Deoxyadenosine. dAMP + H2O <=> Deoxyadenosine + Orthophosphate (R02088, EC 3.1.3.5). Catalysed by 5'/3'-nucleotidase: surE.
  Deoxyadenosine <=> Deoxyinosine. Deoxyadenosine + H2O <=> Deoxyinosine + Ammonia (R02556, EC 3.5.4.4). Catalysed by adenosine deaminase: add.
  Deoxyadenosine <=> Adenine. Deoxyadenosine + Orthophosphate <=> Adenine + 2-Deoxy-D-ribose 1-phosphate (R02557, EC 2.4.2.1). Catalysed by purine-nucleoside phosphorylase: deoD.
  ATP <=> dATP. ATP + Formate <=> dATP + CO2 + H2O (R11634, EC 1.1.98.6). Catalysed by ribonucleoside-triphosphate reductase (formate): nrdD.
  Sulfite <=> Hydrogen sulfide. Sulfite + 3 NADH + 3 H+ <=> Hydrogen sulfide + 3 NAD+ + 3 H2O (R10146). Catalysed by anaerobic sulfite reductase subunit C: asrC; anaerobic sulfite reductase subunit A: asrA; anaerobic sulfite reductase subunit B: asrB.
  Cob(I)yrinate a,c diamide <=> Adenosyl cobyrinate a,c diamide. Cob(I)yrinate a,c diamide + ATP <=> Adenosyl cobyrinate a,c diamide + Triphosphate (R05220, EC 2.5.1.17). Catalysed by cob(I)alamin adenosyltransferase: cobA.
  1-(5'-Phosphoribosyl)-5-amino-4-imidazolecarboxamide <=> 5-Amino-4-imidazolecarboxyamide. 1-(5'-Phosphoribosyl)-5-amino-4-imidazolecarboxamide + Diphosphate <=> 5-Amino-4-imidazolecarboxyamide + 5-Phospho-alpha-D-ribose 1-diphosphate (R04378, EC 2.4.2.7). Catalysed by adenine phosphoribosyltransferase: apt.
  Hypoxanthine <=> Adenine. Adenine + H2O <=> Hypoxanthine + Ammonia (R01244, EC 3.5.4.2). Catalysed by adenine deaminase: adeC (CTK_C03960), adeC (CTK_C07980).
  Hypoxanthine <=> Deoxyinosine. Deoxyinosine + Orthophosphate <=> Hypoxanthine + 2-Deoxy-D-ribose 1-phosphate (R02748, EC 2.4.2.1). Catalysed by purine-nucleoside phosphorylase: deoD.
  IMP <=> Hypoxanthine. IMP + Diphosphate <=> Hypoxanthine + 5-Phospho-alpha-D-ribose 1-diphosphate (R01132, EC 2.4.2.8). Catalysed by hypoxanthine phosphoribosyltransferase: hpt.
  Dimethylallyl diphosphate <=> tRNA containing 6-isopentenyladenosine. Dimethylallyl diphosphate + tRNA adenine <=> Diphosphate + tRNA containing 6-isopentenyladenosine (R01122, EC 2.5.1.75). Catalysed by tRNA dimethylallyltransferase: miaA (CTK_C15460).
  2-Oxobutanoate <=> Propanoyl-CoA. 2-Oxobutanoate + CoA <=> Propanoyl-CoA + Formate (R06987, EC 2.3.1.54). Catalysed by formate C-acetyltransferase: pflB.
  alpha-D-Glucose <=> D-Fructose (R00878, EC 5.3.1.5). Catalysed by xylose isomerase: xylA (CTK_C21080).
  D-Fructose <=> D-Fructose 6-phosphate. ATP + D-Fructose <=> ADP + D-Fructose 6-phosphate (R00760, EC 2.7.1.4). Catalysed by fructokinase: CTK_C02610.
  D-Fructose 1-phosphate <=> Glycerone phosphate. D-Fructose 1-phosphate <=> Glycerone phosphate + D-Glyceraldehyde (R02568, EC 4.1.2.13). Catalysed by fructose-bisphosphate aldolase, class II: fba, CTK_C05370.
  D-Fructose 1-phosphate <=> D-Fructose 1,6-bisphosphate. ATP + D-Fructose 1-phosphate <=> ADP + D-Fructose 1,6-bisphosphate (R13203, EC 2.7.1.56). Catalysed by 1-phosphofructokinase: fruB (CTK_C06310).
  D-Mannose <=> D-Mannose 6-phosphate. Protein N(pi)-phospho-L-histidine + D-Mannose <=> Protein histidine + D-Mannose 6-phosphate (R02630, EC 2.7.1.191). Catalysed by mannose PTS system EIIAB component: CTK_C03120; mannose PTS system EIIC component: CTK_C03140.
  D-Fructose <=> D-Fructose 1-phosphate. Protein N(pi)-phospho-L-histidine + D-Fructose <=> Protein histidine + D-Fructose 1-phosphate (R03232, EC 2.7.1.202). Catalysed by fructose PTS system EIIBC or EIIC component: fruA (CTK_C06320).
  alpha-D-Glucose <=> beta-D-Glucose (R01602, EC 5.1.3.3). Catalysed by aldose 1-epimerase: galM.
  beta-D-Glucose <=> beta-D-Glucose 6-phosphate. ATP + beta-D-Glucose <=> ADP + beta-D-Glucose 6-phosphate (R01600, EC 2.7.1.2). Catalysed by glucokinase: CTK_C15270.
  alpha-D-Glucose 6-phosphate <=> alpha-D-Glucose. Protein N(pi)-phospho-L-histidine + D-Glucose <=> Protein histidine + alpha-D-Glucose 6-phosphate (R02738, EC 2.7.1.199). Catalysed by sugar PTS system EIIA component: CTK_C27920; glucose PTS system EIICBA or EIICB component: CTK_C20580.
  CTP <=> CMP. CTP + H2O <=> CMP + Diphosphate (R00515, EC 3.6.1.-). Catalysed by nucleoside triphosphate pyrophosphatase: CTK_C24660.
  CMP <=> Cytidine. CMP + H2O <=> Cytidine + Orthophosphate (R00511, EC 3.1.3.5). Catalysed by 5'/3'-nucleotidase: surE.
  Cytidine <=> Uridine. Cytidine + H2O <=> Uridine + Ammonia (R01878, EC 3.5.4.5). Catalysed by cytidine deaminase: cdd (CTK_C06090).
  Cytidine <=> Cytosine. Cytidine + Orthophosphate <=> Cytosine + alpha-D-Ribose 1-phosphate (R02296, EC 2.4.2.2). Catalysed by pyrimidine-nucleoside phosphorylase: deoA.
  CMP <=> Cytidine. ATP + Cytidine <=> ADP + CMP (R00513, EC 2.7.1.48). Catalysed by uridine kinase: CTK_C01920.
  CMP <=> Cytidine. UTP + Cytidine <=> UDP + CMP (R00516). Catalysed by uridine kinase: CTK_C01920.
  CMP <=> Cytidine. GTP + Cytidine <=> GDP + CMP (R00517, EC 2.7.1.48). Catalysed by uridine kinase: CTK_C01920.
  CMP <=> Cytidine. dATP + Cytidine <=> dADP + CMP (R01548). Catalysed by uridine kinase: CTK_C01920.
  CMP <=> Cytidine. dGTP + Cytidine <=> dGDP + CMP (R02091). Catalysed by uridine kinase: CTK_C01920.
  CMP <=> Cytidine. dCTP + Cytidine <=> dCDP + CMP (R02371). Catalysed by uridine kinase: CTK_C01920.
  CMP <=> Cytidine. dUTP + Cytidine <=> dUDP + CMP (R02372). Catalysed by uridine kinase: CTK_C01920.
  CDP <=> CMP. ATP + CMP <=> ADP + CDP (R00512, EC 2.7.4.25). Catalysed by CMP/dCMP kinase: cmk (CTK_C15390).
  dUDP <=> dUMP. ATP + dUMP <=> ADP + dUDP (R02098, EC 2.7.4.9). Catalysed by dTMP kinase: tmk.
  dUMP <=> dCMP. dCMP + H2O <=> dUMP + Ammonia (R01663, EC 3.5.4.12). Catalysed by dCMP deaminase: CTK_C01420.
  dUTP <=> UTP. UTP + Formate <=> dUTP + CO2 + H2O (R11635, EC 1.1.98.6). Catalysed by ribonucleoside-triphosphate reductase (formate): nrdD.
  CTP <=> dCTP. CTP + Formate <=> dCTP + CO2 + H2O (R11636, EC 1.1.98.6). Catalysed by ribonucleoside-triphosphate reductase (formate): nrdD.
  5-Aminopentanoate <=> D-Proline (R02825, EC 1.21.4.1). Catalysed by D-proline reductase (dithiol) PrdA: prdA (CTK_C02870); D-proline reductase (dithiol) PrdB: prdB (CTK_C02890).
  D-Lysine <=> 6-Amino-2-oxohexanoate. D-Lysine + 2-Oxo acid <=> 6-Amino-2-oxohexanoate + D-Amino acid (R02851, EC 2.6.1.21). Catalysed by D-alanine transaminase: dat, CTK_C13690.
  L-Serine <=> Dehydroalanine. L-Serine <=> Dehydroalanine + H2O (R00590, EC 4.3.1.17). Catalysed by L-serine dehydratase: CTK_C01930, CTK_C01940.
  L-Serine <=> 5,10-Methylenetetrahydromethanopterin. L-Serine + 5,6,7,8-Tetrahydromethanopterin <=> 5,10-Methylenetetrahydromethanopterin + Glycine + H2O (R09099, EC 2.1.2.1). Catalysed by glycine hydroxymethyltransferase: glyA.
  Hydroxyproline <=> L-1-Pyrroline-3-hydroxy-5-carboxylate. Hydroxyproline + NAD+ <=> L-1-Pyrroline-3-hydroxy-5-carboxylate + NADH + H+ (R03291, EC 1.5.1.2). Catalysed by pyrroline-5-carboxylate reductase: proC.
  Hydroxyproline <=> L-1-Pyrroline-3-hydroxy-5-carboxylate. Hydroxyproline + NADP+ <=> L-1-Pyrroline-3-hydroxy-5-carboxylate + NADPH + H+ (R03293, EC 1.5.1.2). Catalysed by pyrroline-5-carboxylate reductase: proC.
  Hydroxyproline <=> (S)-1-Pyrroline-5-carboxylate. Hydroxyproline <=> (S)-1-Pyrroline-5-carboxylate + H2O (R11819, EC 4.2.1.172). Catalysed by trans-4-hydroxy-L-proline dehydratase: CTK_C05150.
  L-Proline <=> D-Proline (R01255, EC 5.1.1.4). Catalysed by proline racemase: prdF (CTK_C02900).
  alpha-D-Ribose 1-phosphate <=> D-Ribose 5-phosphate (R01057, EC 5.4.2.2, 5.4.2.7). Catalysed by phosphoglucomutase: pgm; phosphopentomutase: deoB (CTK_C06100).
  UMP <=> UTP. UTP + H2O <=> UMP + Diphosphate (R00662, EC 3.6.1.-). Catalysed by nucleoside triphosphate pyrophosphatase: CTK_C24660.
  UMP <=> Uridine. UMP + H2O <=> Uridine + Orthophosphate (R00963, EC 3.1.3.5). Catalysed by 5'/3'-nucleotidase: surE.
  UMP <=> Uracil. UMP + Diphosphate <=> Uracil + 5-Phospho-alpha-D-ribose 1-diphosphate (R00966, EC 2.4.2.9). Catalysed by uracil phosphoribosyltransferase: upp (CTK_C01410); pyrimidine operon attenuation protein / uracil phosphoribosyltransferase: pyrR (CTK_C19790).
  UMP <=> Uridine. UTP + Uridine <=> UDP + UMP (R00967). Catalysed by uridine kinase: CTK_C01920.

This pathway is Metabolic pathways - Clostridium tyrobutyricum.
KEGG pathway ctyk01100
